Ruminiclostridium_2 (cgj-tang/MAMBO_MCMC_run): Glyoxylate and dicarboxylate metabolism
Organism: an organism or community that the file does not name
5 reactions and 6 genes.
The model file names no subsystems; reactions are grouped by the subsystem or pathway that their identifiers have in BiGG, VMH, KEGG or MetaCyc, so a group may be only a fragment of its pathway.

reaction | equation | compartment | EC | gene rule | PMID
rxn01453_c0: 3 Hydroxybutanoyl CoA NADP oxidoreductase | NADP + (R)-3-Hydroxybutanoyl-CoA <-> NADPH + H+ + Acetoacetyl-CoA | cytosol_0 | 1.1.1.36 | kb|g.1249.peg.3440 | -
rxn00328_c0: 4-Hydroxy-2-oxoglutarate glyoxylate-lyase | 4-Hydroxy-2-oxoglutarate <-> Pyruvate + Glyoxalate | cytosol_0 | 4.1.3.16, 4.1.3.42 | ((kb|g.1249.peg.2133) or (kb|g.1249.peg.0)) and ((kb|g.1249.peg.2133) or (kb|g.1249.peg.0)) | -
rxn00245_c0: R Tartrate hydro lyase | Tartrate -> H2O + Oxaloacetate | cytosol_0 | 4.2.1.32 | (kb|g.1249.peg.1702) or (kb|g.1249.peg.1818) | -
rxn00980_c0: 2-Phosphoglycolate phosphohydrolase | H2O + 2-Phosphoglycolate -> Phosphate + H+ + Glycolate | cytosol_0 | 3.1.3.18 | kb|g.1249.peg.1846 | -
rxn12822_c0: L-Glutamate:ferredoxin oxidoreductase (transaminating) | 2-Oxoglutarate + L-Glutamine + 2 H+ + 2 Reducedferredoxin -> 2 L-Glutamate + 2 Oxidizedferredoxin | cytosol_0 | 1.4.7.1 | unknown gene | -

Genes: kb|g.1249.peg.3440, kb|g.1249.peg.2133, kb|g.1249.peg.0, kb|g.1249.peg.1702, kb|g.1249.peg.1818, kb|g.1249.peg.1846